Path2Models BMID000000141513: Limonene and pinene degradation
Organism: Thermomonospora curvata (strain ATCC 19995 / DSM 43183 / JCM 3096 / NCIMB 10081)
3 reactions and 7 genes.
The model assigns no subsystems; reactions are grouped by the KEGG pathway of their KEGG reaction, so a group may be only a fragment of its pathway. Arrows are two-way because the pipeline did not curate directions.

reaction | equation | compartment | EC | gene rule | PMID
Aldehyde:NAD+ oxidoreductase | H2O + perillyl aldehyde + NAD(+) <=> 2 H(+) + NADH(2-) + perillate | intracellular | 1.2.1.3 | Tcur_2580 | -
trans-2-Methyl-5-isopropylhexa-2,5-dienoyl-CoA hydro-lyase | 3-Hydroxy-2,6-dimethyl-5-methylene-heptanoyl-CoA <=> trans-2-Methyl-5-isopropylhexa-2,5-dienoyl-CoA + H2O | intracellular | 4.2.1.17 | Tcur_0577 or Tcur_2372 or Tcur_2497 or Tcur_3985 or Tcur_4614 or Tcur_4618 | -
cis-2-Methyl-5-isopropylhexa-2,5-dienoyl-CoA hydro-lyase | 3-Hydroxy-2,6-dimethyl-5-methylene-heptanoyl-CoA <=> cis-2-Methyl-5-isopropylhexa-2,5-dienoyl-CoA + H2O | intracellular | 4.2.1.17 | Tcur_0577 or Tcur_2372 or Tcur_2497 or Tcur_3985 or Tcur_4614 or Tcur_4618 | -

Genes: Tcur_2580, Tcur_0577, Tcur_2372, Tcur_2497, Tcur_3985, Tcur_4614, Tcur_4618